D-Glutamine and D-glutamate metabolism in Staphylococcus aureus subsp. aureus 11819-97
Subsystem of 1123523.3 (emmamglass/PATHGENN), a genome-scale metabolic model of Staphylococcus aureus subsp. aureus 11819-97. It holds 3 reactions and 4 genes.
The model file names no subsystems; reactions are grouped by the subsystem or pathway that their identifiers have in BiGG, VMH, KEGG or MetaCyc, so a group may be only a fragment of its pathway.
Identifiers like suz:MS7_1107 are KEGG genes, often of other species, which seem to stand in for this genome's matching genes.

- L-Glutamate <-> D-Glutamate in the cytosol. Glutamate Racemase (EC 5.1.1.3), encoded by suz:MS7_1107.
- UDP-N-acetylmuramoyl-L-alanine + D-Glutamate + ATP -> UDP-N-acetylmuramoyl-L-alanyl-D-glutamate + ADP + Phosphate + H+ in the cytosol. UDP-N-acetylmuramoyl-L-alanine:D-glutamate ligase(ADP-forming) (EC 6.3.2.9), encoded by sau:SA1026.
- UDP-MurNAc + ATP + L-Alanine -> ADP + Phosphate + H+ + UDP-N-acetylmuramoyl-L-alanine in the cytosol. UDP-N-acetylmuramate:L-alanine ligase (ADP-forming) (EC 6.3.2.8), encoded by metz:METMT2_0819 or sau:SA1561.

Genes: sau:SA1026, suz:MS7_1107, metz:METMT2_0819, sau:SA1561